mbry_add_from_modelseeddrf_1 (xinlia/BuildGEM): Glutathione metabolism
Organism: an organism or community that the file does not name
9 reactions and 8 genes.
The model file names no subsystems; reactions are grouped by the subsystem or pathway that their identifiers have in BiGG, VMH, KEGG or MetaCyc, so a group may be only a fragment of its pathway.

- H2O + Cys-Gly <=> Glycine + L-Cysteine in the cytosol. L-cysteinylglycine dipeptidase (EC 3.4.11.1, 3.4.11.2, 3.4.11.23), encoded by B1812_RS15875 or B1812_RS04070 or B1812_RS15665 or B1812_RS01570.
- ATP + Glycine + gamma-Glutamylcysteine => ADP + Phosphate + GSH + H+ in the cytosol. gamma-L-Glutamyl-L-cysteine:glycine ligase (ADP-forming) (EC 6.3.2.3), encoded by B1812_RS09515.
- H2O2 + 2 GSH => 2 H2O + Oxidized glutathione in the cytosol. Glutathione:hydrogen-peroxide oxidoreductase (EC 1.11.1.9), encoded by B1812_RS03090.
- NADP + 2 GSH => NADPH + H+ + Oxidized glutathione in the cytosol. glutathione:NADP+ oxidoreductase (EC 1.6.4.2, 1.8.1.7), encoded by B1812_RS11450.
- RX + GSH => HX + R-S-Glutathione in the cytosol. RX:glutathione R-transferase (EC 2.5.1.18), no gene assigned.
- ATP + L-Glutamate + L-Cysteine => ADP + Phosphate + H+ + gamma-Glutamylcysteine in the cytosol. L-Glutamate:L-cysteine gamma-ligase (ADP-forming) (EC 6.3.2.2), encoded by B1812_RS15040.
- R-S-Cysteinylglycine + H2O => R-S-Alanine + Glycine in the cytosol. rxn12003 (EC 3.4.11.1, 3.4.11.2, 3.4.11.23), no gene assigned.
- NADP + Isocitrate => NADPH + CO2 + 2-Oxoglutarate in the cytosol. Isocitrate:NADP+ oxidoreductase (decarboxylating) (EC 1.1.1.42), no gene assigned.
- 5-Oxoproline + 2 H2O + ATP => ADP + Phosphate + L-Glutamate + H+ in the cytosol. 5-oxo-L-proline amidohydrolase (ATP-hydrolysing) (EC 3.5.2.9), no gene assigned.